A KEGG organism pathway
Organism: Mycoplasma haemofelis Ohio2 (Prokaryotes > Bacteria > Mycoplasmatota > Mycoplasma)
The steps and any description are KEGG's general ones. This genome's genes are matched to them by orthology.
Only part of this genome's gene assignments is listed here.

Genes
  glyA (MHF_0102): glycine hydroxymethyltransferase [K00600; EC 2.1.2.1]

This pathway is Folate transport and metabolism - Mycoplasma haemofelis Ohio2.
KEGG pathway mhf04981
Class: Organismal Systems > Digestive system
